One subsystem of blankName (saracardoso/Metabolic_Models), a genome-scale metabolic model of Homo sapiens: 19 reactions and 33 genes.

reaction | equation | compartment | EC | gene rule | PMID
MAR07197 | [protein] + serine -> [protein]-L-serine + H2O | cytosol | - | - | - Closed in the default model.
MAR07436 | [protein]-L-serine + UDP-N-acetyl-D-galactosamine -> H+ + Tn-antigen + UDP | Golgi apparatus | 2.4.1.41 | GALNT16 or GALNTL5 or GALNT7 or GALNT18 or GALNT3 or GALNT12 or GALNT8 or GALNT15 or GALNT5 or GALNT6 or GALNT1 or GALNT2 or GALNT13 or GALNT14 or GALNT10 or GALNTL6 or GALNT11 or GALNT9 or GALNT17 or GALNT4 or POC1B-GALNT4 | -
MAR07174 | Tn-antigen + UDP-N-acetylglucosamine -> core 3 + H+ + UDP | Golgi apparatus | 2.4.1.147 | B3GNT6 | - Closed in the default model.
MAR07175 | core 3 + UDP-N-acetylglucosamine -> core 4 + H+ + UDP | Golgi apparatus | 2.4.1.148 | GCNT3 or B3GNT6 | - Closed in the default model.
MAR07180 | Tn-antigen + UDP-N-acetylglucosamine -> G00031 + H+ + UDP | Golgi apparatus | 2.4.1.102 | GCNT3 or GCNT4 or GCNT1 | - Closed in the default model.
MAR07181 | G00031 + UDP-galactose -> G00032 + H+ + UDP | Golgi apparatus | 2.4.1.- | B4GALT5 | - Closed in the default model.
MAR07183 | CMP-N-acetylneuraminate + Tn-antigen -> CMP + H+ + sialyl-Tn antigen | Golgi apparatus | 2.4.99.3 | ST6GALNAC1 | -
MAR07438 | Tn-antigen + UDP-galactose -> H+ + T-antigen + UDP | Golgi apparatus | 2.4.1.122 | C1GALT1 or C1GALT1C1 | - Closed in the default model.
MAR07171 | CMP-N-acetylneuraminate + T-antigen -> CMP + H+ + sialyl-T antigen | Golgi apparatus | 2.4.99.4 | ST3GAL1 or ST3GAL4 or ST3GAL2 | - Closed in the default model.
MAR07172 | CMP-N-acetylneuraminate + sialyl-T antigen -> CMP + disialyl-T antigen + H+ | Golgi apparatus | 2.4.99.3 | ST6GALNAC1 | - Closed in the default model.
MAR07440 | T-antigen + UDP-N-acetylglucosamine -> core 2 + H+ + UDP | Golgi apparatus | 2.4.1.102 | GCNT3 or GCNT4 or GCNT1 | - Closed in the default model.
MAR08255 | core 2 + UDP-N-acetylglucosamine -> glcnac-alpha-1,4-core 2 + H+ + UDP | Golgi apparatus | 2.4.1.- | A4GNT | - Closed in the default model.
MAR08254 | T-antigen + UDP-N-acetylglucosamine -> glcnac-alpha-1,4-core 1 + H+ + UDP | Golgi apparatus | 2.4.1.- | A4GNT | - Closed in the default model.
MAR08256 | Tn-antigen + UDP-N-acetyl-D-galactosamine -> core 5 + H+ + UDP | Golgi apparatus | - | - | - Closed in the default model.
MAR08257 | Tn-antigen + UDP-N-acetylglucosamine -> core 6 + H+ + UDP | Golgi apparatus | - | GCNT1 | - Closed in the default model.
MAR08258 | core 6 + UDP-galactose -> F1alpha + H+ + UDP | Golgi apparatus | - | - | - Closed in the default model.
MAR08260 | Tn-antigen + UDP-N-acetyl-D-galactosamine -> core 7 + H+ + UDP | Golgi apparatus | - | - | - Closed in the default model.
MAR08261 | Tn-antigen + UDP-galactose -> core 8 + H+ + UDP | Golgi apparatus | - | - | - Closed in the default model.
Galnac Transferase, Golgi Apparatus | UDP-N-acetyl-D-galactosamine + Protein-Linked Serine Or Threonine Residue (O-Glycosylation Site) -> H+ + Tn-antigen + UDP | Golgi apparatus | 2.4.1.41 | GALNT7 or GALNT3 or GALNT12 or GALNT8 or GALNT15 or GALNT5 or GALNT6 or GALNT1 or GALNT2 or GALNT13 or GALNT14 or GALNT10 or GALNT11 or GALNT9 or GALNT4 | 10767557, 12417297, 12507512, 12634319, 15147861, 9765313 Closed in the default model.

Subsystem: O-glycan metabolism